Riboflavin metabolism in Lacticaseibacillus rhamnosus LRHMDP2
Subsystem of Lactobacillus rhamnosus LRHMDP2 (Tjmoutinho/Lactobacillus), a genome-scale metabolic model of Lacticaseibacillus rhamnosus LRHMDP2. It holds 3 reactions and 2 genes.
The model file names no subsystems; reactions are grouped by the subsystem or pathway that their identifiers have in BiGG, VMH, KEGG or MetaCyc, so a group may be only a fragment of its pathway.

- ATP + Riboflavin ⇌ ADP + FMN + H+ in the cytosol. ATP:riboflavin 5'-phosphotransferase (EC 2.7.1.26), encoded by 1203258_._5_._peg_._793 and 1203258_._5_._peg_._793.
- ATP + FMN → PPi + FAD in the cytosol. ATP:FMN adenylyltransferase (EC 2.7.7.2), encoded by 1203258_._5_._peg_._793 and 1203258_._5_._peg_._793.
- H2O + H+ + 2,5-Diamino-6-(5'-phosphoribosylamino)-4-pyrimidineone → NH3 + 5-Amino-6--5-phosphoribosylaminouracil in the cytosol. 2,5-Diamino-6-hydroxy-4-(5-phosphoribosylamino)-pyrimidine 2-aminohydrolase (EC 3.5.4.26), encoded by 1203258_._5_._peg_._1658.